Mycobacterium tuberculosis H37Rv SEED model (ModelSEED/ProjectNotebooks): Cysteine and methionine metabolism
Organism: Mycobacterium tuberculosis H37Rv
14 reactions and 15 genes.
The model file names no subsystems; reactions are grouped by the subsystem or pathway that their identifiers have in BiGG, VMH, KEGG or MetaCyc, so a group may be only a fragment of its pathway.

- Acetyl-CoA + L-Serine <-> CoA + O-Acetyl-L-serine in the cytosol. serine O-acetyltransferase (EC 2.3.1.30), encoded by peg.2337.
- H2S + O-Acetyl-L-serine -> Acetate + H+ + L-Cysteine in the cytosol. O3-Acetyl-L-serine acetate-lyase (adding hydrogen sulfide) (EC 2.5.1.47), encoded by (peg.2336) or (peg.849) or (peg.1338).
- Acetyl-CoA + L-Homoserine <-> CoA + O-Acetyl-L-homoserine in the cytosol. Acetyl-CoA:L-homoserine O-acetyltransferase (EC 2.3.1.31), encoded by peg.3344.
- Succinyl-CoA + L-Homoserine -> CoA + O-Succinyl-L-homoserine in the cytosol. Succinyl-CoA:L-homoserine O-succinyltransferase (EC 2.3.1.46), encoded by unknown gene.
- H2O + O-Succinyl-L-homoserine <-> NH3 + Succinate + H+ + 2-Oxobutyrate in the cytosol. O-Succinyl-L-homoserine succinate-lyase (adding cysteine) (EC 2.5.1.48), encoded by peg.391 and peg.1081.
- H2O + 5-Methylthioadenosine -> Adenine + 5-Methylthio-D-ribose in the cytosol. Methylthioadenosine methylthioribohydrolase (EC 3.2.2.9), encoded by peg.91.
- S-Adenosyl-L-methionine + H+ <-> CO2 + S-Adenosylmethioninamine in the cytosol. S-Adenosyl-L-methionine carboxy-lyase (EC 4.1.1.50), encoded by unknown gene.
- Putrescine + S-Adenosylmethioninamine -> H+ + 5-Methylthioadenosine + Spermidine in the cytosol. S-Adenosylmethioninamine:putrescine 3-aminopropyltransferase (EC 2.5.1.16), encoded by peg.2603.
- H2O + ATP + L-Methionine -> Phosphate + PPi + S-Adenosyl-L-methionine in the cytosol. ATP:L-methione S-adenosyltransferase (EC 2.5.1.6), encoded by peg.1394.
- S-Adenosyl-L-methionine + Homocysteine -> S-Adenosyl-homocysteine + L-Methionine + H+ in the cytosol. S-Adenosyl-L-methionine:L-homocysteine S-methyltransferase (EC 2.1.1.10), encoded by (peg.511) or (peg.2460).
- H2O + S-Adenosyl-homocysteine -> Adenine + S-Ribosylhomocysteine in the cytosol. S-Adenosyl-L-homocysteine homocysteinylribohydrolase (EC 3.2.2.9), encoded by peg.91.
- H2O + S-Adenosyl-homocysteine <-> Homocysteine + Adenosine in the cytosol. S-Adenosyl-L-homocysteine hydrolase (EC 3.3.1.1), encoded by peg.3251.
- Homocysteine + 5-Methyltetrahydropteroyltri-L-glutamate -> L-Methionine + Tetrahydropteroyltri-L-glutamate in the cytosol. 5-Methyltetrahydropteroyltri-L-glutamate:L-homocysteine (EC 2.1.1.14), encoded by peg.1135.
- Homocysteine + 5-Methyltetrahydrofolate -> L-Methionine + Tetrahydrofolate in the cytosol. 5-Methyltetrahydrofolate:L-homocysteine S-methyltransferase (EC 2.1.1.13), encoded by peg.2126.